Bacterial chemotaxis - Enterobacter hormaechei subsp. hoffmannii ECR091
KEGG pathway eclc02030
Organism: Enterobacter hormaechei subsp. hoffmannii ECR091 (Prokaryotes > Bacteria > Enterobacteria > Enterobacter)
Projected from a reference pathway through KEGG orthologs, so not all of it need apply to this organism.
Class: Cellular Processes > Cell motility

## Interactions and regulation (reference wiring, genes placed by orthology)
  ECR091_13110 [cheA] activates ECR091_13050 [cheY], ECR091_13055 [cheB] and ECR091_14920 [cheV] by phosphorylation.
  ECR091_13055 [cheB] activates and inhibits ECR091_02310 [mcp] group (ECR091_02310 [mcp], ECR091_09630 [mcp], ECR091_12030 [mcp], ECR091_18210 [mcp], ECR091_02420 [tsr], ECR091_02520 [tsr], ECR091_03055 [tsr], ECR091_10540 [tsr], ECR091_13070 [tar], ECR091_18790 [tar], ECR091_10325 [trg], ECR091_10790 [trg], ECR091_13065 [tap]) and ECR091_18795 [aer] by demethylation.
  ECR091_18795 [aer] activates the complex of ECR091_13105 [cheW] + ECR091_13110 [cheA].
  ECR091_02310 [mcp] group activates the complex of ECR091_13105 [cheW] + ECR091_13110 [cheA].
  ECR091_13050 [cheY] acts indirectly on the complex of fliN + fliM + fliG.
  The complex of fliN + fliM + fliG acts indirectly on the complex of ECR091_13120 [motA] + motB.
  ECR091_13060 [cheR] activates and inhibits ECR091_02310 [mcp] group and ECR091_18795 [aer] by methylation.
  ECR091_13045 [cheZ] inhibits ECR091_13050 [cheY] by dephosphorylation.
  fliN inhibits ECR091_13050 [cheY] by dephosphorylation.
  Maltose activates malE.
  malE activates ECR091_13070 [tar]/ECR091_18790 [tar].
  ECR091_13070 [tar]/ECR091_18790 [tar] activates the complex of ECR091_13105 [cheW] + ECR091_13110 [cheA].
  D-Ribose activates ECR091_00025 [rbsB]/ECR091_01885 [rbsB]/ECR091_04925 [rbsB].
  ECR091_00025 [rbsB]/ECR091_01885 [rbsB]/ECR091_04925 [rbsB] activates ECR091_10325 [trg]/ECR091_10790 [trg].
  ECR091_10325 [trg]/ECR091_10790 [trg] activates the complex of ECR091_13105 [cheW] + ECR091_13110 [cheA].
  D-Galactose activates ECR091_14545 [mglB].
  ECR091_14545 [mglB] activates ECR091_10325 [trg]/ECR091_10790 [trg].
  Dipeptide activates ECR091_01330 [dppA]/ECR091_10390 [dppA]/ECR091_11170 [dppA].
  ECR091_01330 [dppA]/ECR091_10390 [dppA]/ECR091_11170 [dppA] activates ECR091_13065 [tap].
  ECR091_13065 [tap] activates the complex of ECR091_13105 [cheW] + ECR091_13110 [cheA].
  Serine activates ECR091_02420 [tsr] group (ECR091_02420 [tsr], ECR091_02520 [tsr], ECR091_03055 [tsr], ECR091_10540 [tsr]).
  ECR091_02420 [tsr] group activates the complex of ECR091_13105 [cheW] + ECR091_13110 [cheA].
  L-Aspartate activates ECR091_13070 [tar]/ECR091_18790 [tar].

## Genes
  ECR091_02310: chemotaxis protein [K03406]
  ECR091_09630: chemotaxis protein [K03406]
  ECR091_12030: chemotaxis protein [K03406]
  ECR091_18210: chemotaxis protein [K03406]
  ECR091_02420: chemotaxis protein [K05874]
  ECR091_02520: chemotaxis protein [K05874]
  ECR091_03055: chemotaxis protein [K05874]
  ECR091_10540: chemotaxis protein [K05874]
  ECR091_13070: chemotaxis protein [K05875]
  ECR091_18790: chemotaxis protein [K05875]
  ECR091_10325: chemotaxis protein [K05876]
  ECR091_10790: Tar [K05876]
  ECR091_13065: methyl-accepting protein IV [K05877]
  ECR091_18795: aerotaxis receptor Aer [K03776]
  malE (ECR091_01635): sugar ABC transporter substrate-binding protein [K10108]
  ECR091_00025: D-ribose transporter subunit RbsB [K10439]
  ECR091_01885: transcriptional regulator [K10439]
  ECR091_04925: LacI family transcriptional regulator [K10439]
  ECR091_14545: sugar ABC transporter substrate-binding protein [K10540]
  ECR091_01330: peptide ABC transporter substrate-binding protein [K12368]
  ECR091_10390: peptide ABC transporter substrate-binding protein [K12368]
  ECR091_11170: peptide ABC transporter substrate-binding protein [K12368]
  ECR091_13110: chemotaxis protein CheA [K03407; EC 2.7.13.3]
  ECR091_13105: chemotaxis protein CheW [K03408]
  ECR091_13050: chemotaxis protein CheY [K03413]
  ECR091_13045: chemotaxis protein CheZ [K03414]
  ECR091_13055: chemotaxis protein [K03412; EC 3.1.1.61, 3.5.1.44]
  ECR091_14920: chemotaxis protein CheV [K03415]
  ECR091_13060: chemotaxis protein CheR [K00575; EC 2.1.1.80]
  fliG (ECR091_13540): flagellar motor switch protein G [K02410]
  fliM (ECR091_13570): flagellar motor switch protein FliM [K02416]
  fliN (ECR091_13575): flagellar motor switch protein FliN [K02417]
  ECR091_13120: flagellar motor protein MotA [K02556]
  motB (ECR091_13115): flagellar motor protein MotB [K02557]
